Pyruvate metabolism in Streptococcus pneumoniae 2070425
Subsystem of AGORA2 Streptococcus pneumoniae 2070425, a genome-scale metabolic model of Streptococcus pneumoniae 2070425, version 2.01. It holds 15 reactions and 18 genes.

reaction | equation | compartment | EC | gene rule | PMID
acetaldehyde dehydrogenase (acetylating) | Acetaldehyde + Coenzyme A + Nicotinamide adenine dinucleotide <-> Acetyl-CoA + proton + Nicotinamide adenine dinucleotide - reduced | cytosol | 1.2.1.10 | AMCSP05_RS12835 | -
Acetyl-CoA:carbon-dioxide ligase (ADP-forming) | Acetyl-CoA + Carboxybiotin-carboxyl-carrier protein -> Holocarboxylase (biotin covalent bound to Lys residue of apoC) + Malonyl-CoA | cytosol | 6.4.1.2 | AMCSP05_RS05400 and AMCSP05_RS05405 | -
phosphotransacetylase | Acetyl-CoA + hydrogenphosphate <-> Acetyl phosphate + Coenzyme A | cytosol | 2.3.1.8 | AMCSP05_RS08385 | -
acetate kinase | Acetate + ATP <-> Acetyl phosphate + ADP | cytosol | 2.7.2.1 | AMCSP05_RS12920 | -
alcohol dehydrogenase (glycerol) | D-Glyceraldehyde + proton + Nicotinamide adenine dinucleotide - reduced <-> Glycerol + Nicotinamide adenine dinucleotide | cytosol | 1.1.1.1 | AMCSP05_RS04870 or AMCSP05_RS12835 or AMCSP05_RS11570 | -
Lactaldehyde Dehydrogenase | Water + (S)-lactaldehyde + Nicotinamide adenine dinucleotide -> 2 proton + L-lactate + Nicotinamide adenine dinucleotide - reduced | cytosol | 1.2.1.22 | AMCSP05_RS13655 | -
L-Lactate dehydrogenase, irreversible | 2 Ferricytochrome c + L-lactate -> 2 Ferrocytochrome C + 2 proton + Pyruvate | cytosol | - | AMCSP05_RS08865 | -
pyruvate formate lyase | Coenzyme A + Pyruvate -> Acetyl-CoA + Formate | cytosol | 2.3.1.54 | (AMCSP05_RS05540 or AMCSP05_RS04715) or (AMCSP05_RS04685 or AMCSP05_RS12145) | -
pyruvate oxidase | proton + O2 + hydrogenphosphate + Pyruvate -> Acetyl phosphate + Carbon dioxide + Hydrogen peroxide | cytosol | 1.2.3.3 | AMCSP05_RS06680 | -
L-Lactate dehydrogenase (ubiquinone) | L-lactate + Ubiquinone-8 -> Pyruvate + Ubiquinol-8 | cytosol | 1.1.2.3 | AMCSP05_RS08865 | -
L-Lactate dehydrogenase (menaquinone) | L-lactate + Menaquinone 8 -> Menaquinol 8 + Pyruvate | cytosol | 1.1.2.3 | AMCSP05_RS08865 | -
phosphoenolpyruvate carboxylase, reversible | proton + Oxaloacetate + hydrogenphosphate <-> Carbon dioxide + Water + Phosphoenolpyruvate | cytosol | 4.1.1.31 | AMCSP05_RS08230 | -
Dihydroxyacetone phosphotransferase | glycerone + Phosphoenolpyruvate -> Dihydroxyacetone phosphate + Pyruvate | cytosol | 2.7.1.121 | AMCSP05_RS08635 or AMCSP05_RS08635 | -
Hydroxyacylglutathione Hydrolase | Water + (R)-S-lactoylglutathionate(1-) -> Reduced glutathione + proton + D-lactate | cytosol | 3.1.2.6 | AMCSP05_RS10615 | -
Lactoylglutathione Lyase | Reduced glutathione + methylglyoxal -> (R)-S-lactoylglutathionate(1-) | cytosol | 4.4.1.5 | AMCSP05_RS07640 | -